One subsystem of filtered-Reactions.tbl (DriesClose/Validation-PaRMMoSaHN), a genome-scale metabolic model of an organism or community that the file does not name: 21 reactions and 7 genes.

1. (S)-malate hydro-lyase (fumarate-forming), EC 4.2.1.2
   L-Malate <-> H2O + Fumarate  (cytosol)
   Genes: KMAKEL_05965
   KEGG R01082; MetaNetX MNXR99705

2. fumarate reductase, EC 1.3.5.1
   Fumarate + Menaquinol 8 -> Succinate + Menaquinone 8  (cytosol)
   Genes: KMAKEL_05355 or KMAKEL_05360 or KMAKEL_16890

3. fumarate reductase complex (i.e. FRD, involved in anaerobic respiration, repressed in aerobic respiration), EC 1.3.5.1
   Succinate + Ubiquinone-8 -> Fumarate + Ubiquinol-8  (cytosol)
   Genes: KMAKEL_05355 or KMAKEL_05360 or KMAKEL_16890

4. fumarate reductase, EC 1.3.5.1
   Fumarate + 2-Demethylmenaquinol 8 -> Succinate + 2-Demethylmenaquinone 8  (cytosol)
   Genes: KMAKEL_05355 or KMAKEL_05360 or KMAKEL_16890

5. Succinic dehydrogenase, EC 1.3.5.1
   Succinate + Ubiquinone-6 -> Fumarate + Ubiquinol-6  (cytosol)
   Genes: KMAKEL_05355 or KMAKEL_05360 or KMAKEL_16890

6. succinate dehydrogenase (menaquinol 7:0 proton), EC 1.3.5.1
   Fumarate [cytosol] + mql7 [extracellular space] <-> Succinate [cytosol] + Menaquinone 7 [extracellular space]
   Genes: KMAKEL_05355 or KMAKEL_05360 or KMAKEL_16890

7. succinate dehydrogenase (methylmenaquinol 7: 0proton), EC 1.3.5.1
   Fumarate [cytosol] + methymenaquinol 7 [extracellular space] -> Succinate [cytosol] + methylmenaquinone 7 [extracellular space]
   Genes: KMAKEL_05355 or KMAKEL_05360 or KMAKEL_16890

8. citrate hydroxymutase, EC 4.2.1.3, 4.2.1.4
   Citrate <-> Isocitrate  (cytosol)
   Genes: KMAKEL_08245 or KMAKEL_11535
   KEGG R01324; MetaNetX MNXR95384

9. Isocitrate:NADP+ oxidoreductase (decarboxylating), EC 1.1.1.42
   NADP + Isocitrate -> CO2 + 2-Oxoglutarate + NADPH  (cytosol)
   Genes: KMAKEL_16150
   KEGG R00267; MetaNetX MNXR100781

10. Isocitrate:NADP+ oxidoreductase (decarboxylating), EC 1.1.1.42
   NADP + Isocitrate <-> H+ + NADPH + Oxalosuccinate  (cytosol)
   Genes: KMAKEL_16150
   KEGG R01899; MetaNetX MNXR105340

11. oxalosuccinate carboxy-lyase (2-oxoglutarate-forming), EC 1.1.1.42
   H+ + Oxalosuccinate -> CO2 + 2-Oxoglutarate  (cytosol)
   Genes: KMAKEL_16150
   KEGG R00268; MetaNetX MNXR105305

12. Isocitrate:NADP+ oxidoreductase, EC 1.1.1.42
   NADP + D-threo-Isocitric acid <-> H+ + NADPH + Oxalosuccinate  (cytosol)
   Genes: KMAKEL_16150

13. Isocitrate:NADP+ oxidoreductase, EC 1.1.1.42
   NADP + D-erythro-Isocitric acid <-> H+ + NADPH + Oxalosuccinate  (cytosol)
   Genes: KMAKEL_16150

14. isocitrate hydro-lyase (cis-aconitate-forming), EC 4.2.1.3, 4.2.1.4
   Isocitrate <-> H2O + cis-Aconitate  (cytosol)
   Genes: KMAKEL_08245 or KMAKEL_11535
   KEGG R01900; MetaNetX MNXR95387

15. citrate hydro-lyase (cis-aconitate-forming), EC 4.2.1.3, 4.2.1.4
   Citrate <-> H2O + cis-Aconitate  (cytosol)
   Genes: KMAKEL_08245 or KMAKEL_11535
   KEGG R01325; MetaNetX MNXR95386

16. isocitrate hydro-lyase (cis-aconitate-forming), EC 4.2.1.3, 4.2.1.4
   D-threo-Isocitric acid <-> H2O + cis-Aconitate  (cytosol)
   Genes: KMAKEL_08245 or KMAKEL_11535

17. isocitrate hydro-lyase (cis-aconitate-forming), EC 4.2.1.3, 4.2.1.4
   D-erythro-Isocitric acid <-> H2O + cis-Aconitate  (cytosol)
   Genes: KMAKEL_08245 or KMAKEL_11535

18. citrate hydroxymutase, EC 4.2.1.3, 4.2.1.4
   Citrate <-> D-threo-Isocitric acid  (cytosol)
   Genes: KMAKEL_08245 or KMAKEL_11535

19. Isocitrate:NADP+ oxidoreductase (decarboxylating), EC 1.1.1.42
   NADP + D-threo-Isocitric acid -> CO2 + 2-Oxoglutarate + NADPH  (cytosol)
   Genes: KMAKEL_16150

20. citrate hydroxymutase, EC 4.2.1.3, 4.2.1.4
   Citrate <-> D-erythro-Isocitric acid  (cytosol)
   Genes: KMAKEL_08245 or KMAKEL_11535

21. Isocitrate:NADP+ oxidoreductase (decarboxylating), EC 1.1.1.42
   NADP + D-erythro-Isocitric acid -> CO2 + 2-Oxoglutarate + NADPH  (cytosol)
   Genes: KMAKEL_16150

Subsystem: TCA cycle I (prokaryotic)